Fructose and Mannose metabolism in an organism or community that the file does not name
Subsystem of workspaceWorkingMsiModel25Aug (franciscozorrilla/Chalmers-iGEM2018), a genome-scale metabolic model of an organism or community that the file does not name. It holds 15 reactions.

- m01159c + m01371c ⇌ m01285c + m02372c. HMR_4402 (EC 2.7.1.52), no gene assigned.
- m01950c + m02759c ⇌ m02034c + m02372c. HMR_4401 (EC 2.7.7.30), no gene assigned.
- m02034c + m02454c → m01951c + m02759c. HMR_4387 (EC 2.7.7.13), no gene assigned.
- m01951c → m01949c + m02040c. HMR_4399 (EC 4.2.1.47), no gene assigned.
- m01949c + m02039c + m02553c → m01950c + m02552c. HMR_4400 (EC 1.1.1.271), no gene assigned.
- m01682c + m02552c ⇌ m01840c + m02039c + m02553c. HMR_4315 (EC 1.1.1.14), no gene assigned.
- m01371c + m01840c → m01285c + m01845c. HMR_4319 (EC 2.7.1.1), no gene assigned.
- m01371c + m01845c → m01285c + m01843c. HMR_4297 (EC 2.7.1.105), no gene assigned.
- m01843c + m02040c → m01845c + m02751c. HMR_4706 (EC 3.1.3.46, 3.1.3.11), no gene assigned.
- m01845c ⇌ m02455c. HMR_4383 (EC 5.3.1.8), no gene assigned.
- m02455c → m02454c. HMR_4385 (EC 5.4.2.8), no gene assigned.
- m01948c + m02454c → m01951c + m02751c. HMR_4386 (EC 2.7.7.22, 2.7.7.13), no gene assigned.
- m01682c + m02554c ⇌ m01965c + m02039c + m02555c. HMR_4316 (EC 1.1.1.21), no gene assigned.
- m01949c + m02039c + m02555c → m01950c + m02554c. HMR_8768 (EC 1.1.1.271), no gene assigned.
- m01371c + m02453c → m01285c + m02455c. HMR_4490 (EC 2.7.1.1), no gene assigned.